Pathway: Mycolic acid biosynthesis - Shewanella baltica OS117
KEGG pathway sbs00074
Organism: Shewanella baltica OS117 (Prokaryotes > Bacteria > other Gammaproteobacteria > Shewanella)
Projected from a reference pathway through KEGG orthologs, so not all of it need apply to this organism.
Class: Metabolism > Lipid metabolism

Mycolic acids are alpha-alkyl, beta-hydroxy long-chain fatty acids, which are essential components of the cell walls of mycobacteria and related bacteria such as Nocardia and Rhodococcus. The structures of mycolic acids are composed of a meromycolic chain and an alpha-branch. Functional groups and carbon chain lengths vary depending on the genus, species and strain levels of bacteria. Corynebacteria also synthesize mycolic acids, called corynomycolic acids, which are shorter and less modified than mycobacterial mycolic acids. In mycobacteria, the biosynthetic pathway starts with de novo synthesis and elongation of fatty acids by FAS I and FAS II, respectively. FAS II products undergo further elongation, desaturation and modification to produce meromycolic acids, while carboxylation of very-long-chain acyl-CoA further elongated by FAS I yields carboxyacyl-CoA (alpha-branch). Mycolic beta-ketoester formed by condensation of the activated meromycolic chain and the carboxylated acyl chain, upon reduction, leads to the mature mycolate, TMM (trehalose monomycolate). Mycolyltransferase (Ag85) then catalyzes the transfer of a mycolate from TMM to the cell wall arabinogalactan and to other TMMs to form mAGP and TDM (trehalose dimycolate), respectively.

Reactions:
  Malonyl-CoA + Acyl-carrier protein => Malonyl-[acyl-carrier protein]. Malonyl-CoA + Acyl-carrier protein <=> CoA + Malonyl-[acyl-carrier protein] (R01626, EC 2.3.1.39). Catalysed by [acyl-carrier-protein] S-malonyltransferase: Sbal117_1831.
  Apo-[acyl-carrier protein] => Acyl-carrier protein. CoA + Apo-[acyl-carrier protein] <=> Adenosine 3',5'-bisphosphate + Acyl-carrier protein (R01625, EC 2.7.8.7). Catalysed by holo-[acyl-carrier protein] synthase: Sbal117_1306.

Compounds on the reference map, across all species:
Acetyl-CoA; D-Glucose; Malonyl-CoA; Acyl-carrier protein; alpha,alpha-Trehalose; Malonyl-[acyl-carrier protein]; Long-chain acyl-CoA; Apo-[acyl-carrier protein]; Long-chain acyl-[acyl-carrier protein]; Very-long-chain acyl-CoA; Glucose monomycolate; Very-long-chain alpha-carboxyacyl-CoA; Long-chain 3-oxoacyl-[acyl-carrier protein]; Long-chain (3R)-3-hydroxyacyl-[acyl-carrier protein]; Long-chain trans-2-enoyl-[acyl-carrier protein]; Very-long-chain acyl-[acyl-carrier protein]; Very-long-chain 3-oxoacyl-[acyl-carrier protein]; Very-long-chain (3R)-3-hydroxyacyl-[acyl-carrier protein]; Very-long-chain trans-2-enoyl-[acyl-carrier protein]; Ultra-long-chain mono-unsaturated acyl-[acyl-carrier protein]; Ultra-long-chain mono-unsaturated 3-oxo-fatty acyl-[acyl-carrier protein]; Ultra-long-chain mono-unsaturated (3R)-3-hydroxyacyl-[acyl-carrier protein]; Ultra-long-chain mono-unsaturated trans-2-enoyl-[acyl-carrier protein]; Ultra-long-chain di-unsaturated acyl-[acyl-carrier protein]; Ultra-long-chain di-unsaturated 3-oxo-fatty acyl-[acyl-carrier protein]; Ultra-long-chain di-unsaturated (3R)-3-hydroxyacyl-[acyl-carrier protein]; Ultra-long-chain di-unsaturated trans-2-enoyl-[acyl-carrier protein]; Meromycolic acid; Meromycoloyl-[acp Pks13]; Trehalose mycolic-beta-ketoester; Trehalose monomycolate; Trehalose dimycolate; Mycolic acid; mAGP

Related pathways:
  Fatty acid biosynthesis; Starch and sucrose metabolism
